Vitamin b6 metabolism in Saccharomyces cerevisiae S288C
Subsystem of The Consensus Genome-Scale Metabolic Model of Yeast (hongzhonglu/digital_cell_course), a genome-scale metabolic model of Saccharomyces cerevisiae S288C. It holds 5 reactions and 1 gene.

- H2O + oxygen + pyridoxamine 5'-phosphate → ammonium + hydrogen peroxide + pyridoxal 5'-phosphate in the cytoplasm. pyridoxamine 5'-phosphate oxidase (EC 1.4.3.5), encoded by PDX3.
- oxygen + pyridoxine 5'-phosphate → hydrogen peroxide + pyridoxal 5'-phosphate in the cytoplasm. pyridoxine 5'-phosphate oxidase (EC 1.4.3.5), encoded by PDX3. rxnDirection curated (PR #227)
- oxygen + pyridoxine → hydrogen peroxide + pyridoxal in the cytoplasm. pyridoxine oxidase (EC 1.4.3.5), encoded by PDX3.
- ammonium + 2 H2O + 0.5 oxygen + pyridoxal → 2 hydrogen peroxide + pyridoxamine in the cytoplasm. pyridoxal oxidase (EC 1.4.3.5), encoded by PDX3.
- H2O + pyridoxamine 5'-phosphate → phosphate + pyridoxamine in the cytoplasm. pyridoxamine phosphatase, no gene assigned.